UDP-N-acetylmuramoyl-pentapeptide biosynthesis II (lysine-containing) in Dyadobacter sp. SG02
Subsystem of Dyadobacter_sp_SG02 (AuReMe/HoloInteract), a genome-scale metabolic model of Dyadobacter sp. SG02. It holds 7 reactions and 8 genes.

1. D-alanine--D-alanine ligase
   2 D-alanine + ATP → H+ + D-alanyl-D-alanine + phosphate + ADP  (cytosol)
   Genes: BMW93_RS02695

2. bifunctional UDP-N-acetylmuramoyl-tripeptide:D-alanyl-D-alanine ligase/alanine racemase
   UDP-N-acetyl-α-D-muramoyl-L-alanyl-γ-D-glutamyl-L-lysine + D-alanyl-D-alanine + ATP → H+ + UDP-N-acetyl-α-D-muramoyl-L-alanyl-γ-D-glutamyl-L-lysyl-D-alanyl-D-alanine + phosphate + ADP  (cytosol)
   Genes: (BMW93_RS20220) or (BMW93_RS02445)

3. glutamate racemase
   L-glutamate ⇌ D-glutamate  (cytosol)
   Genes: BMW93_RS23315

4. UDP-N-acetylmuramoyl-L-alanine--D-glutamate ligase
   UDP-N-acetyl-α-D-muramoyl-L-alanine + D-glutamate + ATP → UDP-N-acetyl-α-D-muramoyl-L-alanyl-D-glutamate + phosphate + ADP + H+  (cytosol)
   Genes: BMW93_RS23470

5. UDP-N-acetylglucosamine 1-carboxyvinyltransferase
   UDP-N-acetyl-α-D-glucosamine + phosphoenolpyruvate → UDP-N-acetyl-α-D-glucosamine-enolpyruvate + phosphate  (cytosol)
   Genes: BMW93_RS10370

6. UDP-N-acetylmuramate dehydrogenase
   H+ + NADPH + UDP-N-acetyl-α-D-glucosamine-enolpyruvate → NADP+ + UDP-N-acetyl-α-D-muramate  (cytosol)
   Genes: BMW93_RS12140

7. UDP-N-acetylmuramate--L-alanine ligase
   L-alanine + UDP-N-acetyl-α-D-muramate + ATP → H+ + UDP-N-acetyl-α-D-muramoyl-L-alanine + phosphate + ADP  (cytosol)
   Genes: BMW93_RS23455

Genes: BMW93_RS20220, BMW93_RS02445, BMW93_RS02695, BMW93_RS23315, BMW93_RS23455, BMW93_RS23470, BMW93_RS10370, BMW93_RS12140